AGORA2 Escherichia coli KTE43: Pyrimidine catabolism
Organism: Escherichia coli KTE43
16 reactions and 22 genes.

reaction | equation | compartment | EC | gene rule | PMID
2DOHMC5DPT: ATP:2-deoxy-5-hydroxymethylcytidine-5-diphosphate phosphotransferase | 2-Deoxy-5-hydroxymethylcytidine-5-diphosphate + ATP ⇌ 2-Deoxy-5-hydroxymethylcytidine-5-triphosphate + ADP | cytosol | - | WP_000963841.1 | -
CSND: Cytosine Deaminase | cytosine + Water + proton → Ammonium + uracil | cytosol | 3.5.4.1 | WGG_RS21045 or WP_001350211.1 | -
PYNP2r: Pyrimidine-Nucleoside Phosphorylase (Uracil) | hydrogenphosphate + Uridine ⇌ alpha-D-Ribose 1-phosphate + uracil | cytosol | 2.4.2.2, 2.4.2.3 | WGG_RS03585 or WP_000045178.1 | -
DCTPAH: dCTP aminohydrolase (dUMP-forming) | dCTP + 2 Water → dUMP + Ammonium + Diphosphate | cytosol | - | WGG_RS11860 or WP_000553553.1 | -
NTD1: 5-Nucleotidase (dUMP) | dUMP + Water → Deoxyuridine + hydrogenphosphate | cytosol | 3.1.3.5, 3.1.3.89 | (WGG_RS03025 or WGG_RS20435 or WGG_RS03040 or WGG_RS03035) or WGG_RS09225 | -
DHPM1: Dihydropyrimidinase (5, 6-Dihydrouracil) | 5,6-dihydrouracil + Water → N-carbamoyl-beta-alaninate + proton | cytosol | 3.5.2.2 | WGG_RS12795 or WGG_RS01445 | -
DHPM2: Dihydropyrimidinase (Dihydrothymine) | 5,6-dihydrothymine + Water → 3-Ureidoisobutyrate + proton | cytosol | 3.5.2.2 | WGG_RS01445 or WGG_RS12795 | -
DUTPDP: DUTP Diphosphatase | dUTP + Water → dUMP + proton + Diphosphate | cytosol | 3.6.1.-, 3.6.1.23, 3.6.1.9 | (WGG_RS04620 or WP_000976070.1) or (WP_000892317.1 or WGG_RS07455 or WP_001305111.1) | -
MCSNAH1r: 5-Methylcytosine aminohydrolase | 5-Methylcytosine + Water + proton → Ammonium + Thymine | cytosol | 3.5.4.1 | WGG_RS21045 or WP_001350211.1 | -
TMDPP: Thymidine Phosphorylase | hydrogenphosphate + Thymidine ⇌ 2-Deoxy-D-ribose 1-phosphate + Thymine | cytosol | 2.4.2.2, 2.4.2.4 | WP_000477811.1 or WGG_RS22960 | -
NTD2: 5-Nucleotidase (UMP) | Water + UMP → hydrogenphosphate + Uridine | cytosol | 3.1.3.5 | WGG_RS03025 or WGG_RS20435 or WGG_RS03040 or WGG_RS03035 | -
NTD3: 5-Nucleotidase (dCMP) | dCMP + Water → Deoxycytidine + hydrogenphosphate | cytosol | 3.1.3.5, 3.1.3.89 | WGG_RS20435 or WGG_RS03025 or WGG_RS03040 or WGG_RS03035 | -
DCYTD: Deoxycytidine Deaminase | Deoxycytidine + Water + proton → Deoxyuridine + Ammonium | cytosol | 3.5.4.5 | (WGG_RS11860 or WP_000553553.1) or WGG_RS20200 | -
NTD4: 5-Nucleotidase (CMP) | CMP + Water → Cytidine + hydrogenphosphate | cytosol | 3.1.3.5, 3.1.3.91 | WGG_RS03025 or WGG_RS20435 or WGG_RS03040 or WGG_RS03035 | -
CYTD: Cytidine Deaminase | Cytidine + Water + proton → Ammonium + Uridine | cytosol | 3.5.4.5 | (WGG_RS11860 or WP_000553553.1) or WGG_RS20200 | -
NTD5: 5-Nucleotidase (dTMP) | dTMP + Water → hydrogenphosphate + Thymidine | cytosol | 3.1.3.35, 3.1.3.5, 3.1.3.89 | WGG_RS03035 or WGG_RS03040 or WGG_RS03025 or WGG_RS20435 | -